filtered-Reactions.tbl (DriesClose/Validation-PaRMMoSaHN): adenine and adenosine salvage III
Organism: an organism or community that the file does not name
20 reactions and 7 genes.

1. Adenosine aminohydrolase (rxn01137_c0), EC 3.5.4.4
   H2O + H+ + Adenosine -> NH3 + Inosine  (cytosol)
   Genes: MAHDIM_02080
   KEGG R01560; MetaNetX MNXR95432

2. inosine:phosphate alpha-D-ribosyltransferase (rxn01358_c0), EC 2.4.2.1
   Phosphate + Inosine <-> Ribose 1-phosphate + HYXN  (cytosol)
   Genes: MAHDIM_05750
   KEGG R01863; MetaNetX MNXR103347

3. IMP:diphosphate phospho-D-ribosyltransferase (rxn00836_c0), EC 2.4.2.8
   PRPP + HYXN -> PPi + H+ + IMP  (cytosol)
   Genes: MAHDIM_00525 or MAHDIM_08255
   KEGG R01132; MetaNetX MNXR100752

4. Deoxyinosine:orthophosphate ribosyltransferase (rxn01985_c0), EC 2.4.2.2, 2.4.2.4
   Phosphate + Deoxyinosine <-> HYXN + deoxyribose-1-phosphate  (cytosol)
   Genes: MAHDIM_05750 or MAHDIM_07850
   KEGG R02748; MetaNetX MNXR103348

5. Deoxyguanosine:orthophosphate ribosyltransferase (rxn01446_c0), EC 2.4.2.2, 2.4.2.4
   Phosphate + Deoxyguanosine <-> Guanine + deoxyribose-1-phosphate  (cytosol)
   Genes: MAHDIM_05750 or MAHDIM_07850
   KEGG R01969; MetaNetX MNXR103346

6. GMP:diphosphate 5-phospho-alpha-D-ribosyltransferase (rxn00915_c0), EC 2.4.2.7
   PRPP + Guanine -> PPi + H+ + GMP  (cytosol)
   Genes: MAHDIM_00525 or MAHDIM_03675 or MAHDIM_06525 or MAHDIM_08255
   KEGG R01229; MetaNetX MNXR100409

7. guanosine:phosphate alpha-D-ribosyltransferase (rxn01548_c0), EC 2.4.2.1
   Phosphate + Guanosine <-> Ribose 1-phosphate + Guanine  (cytosol)
   Genes: MAHDIM_05750
   KEGG R02147; MetaNetX MNXR103345

8. Adenosine:phosphate alpha-D-ribosyltransferase (rxn01138_c0), EC 2.4.2.1
   Phosphate + Adenosine <-> Adenine + Ribose 1-phosphate  (cytosol)
   Genes: MAHDIM_05750
   KEGG R01561; MetaNetX MNXR103343

9. AMP:diphosphate phospho-D-ribosyltransferase (rxn00139_c0), EC 2.4.2.7
   PRPP + Adenine -> PPi + H+ + AMP  (cytosol)
   Genes: MAHDIM_00525 or MAHDIM_03675 or MAHDIM_08255
   KEGG R00190; MetaNetX MNXR95482

10. Deoxyadenosine:orthophosphate ribosyltransferase (rxn01859_c0), EC 2.4.2.1
   Phosphate + Deoxyadenosine <-> Adenine + deoxyribose-1-phosphate  (cytosol)
   Genes: MAHDIM_05750
   KEGG R02557; MetaNetX MNXR103344

11. deoxyuridine:orthophosphate 2-deoxy-D-ribosyltransferase (rxn01799_c0), EC 2.4.2.2, 2.4.2.4
   Phosphate + Deoxyuridine <-> Uracil + deoxyribose-1-phosphate  (cytosol)
   Genes: MAHDIM_05750 or MAHDIM_07850
   KEGG R02484; MetaNetX MNXR97818

12. purine-nucleoside:phosphate ribosyltransferase (rxn01684_c0), EC 2.4.2.1
   Phosphate + Nebularine <-> Ribose 1-phosphate + Purine  (cytosol)
   Genes: MAHDIM_05750
   KEGG R08368; MetaNetX MNXR103350

13. N-Ribosylnicotinamide:orthophosphate ribosyltransferase (rxn01646_c0), EC 2.4.2.1
   Phosphate + N-Ribosylnicotinamide -> H+ + Ribose 1-phosphate + Nicotinamide  (cytosol)
   Genes: MAHDIM_05750
   KEGG R02294; MetaNetX MNXR103048

14. Nicotinate D-ribonucleoside:orthophosphate ribosyltransferase (rxn01647_c0), EC 2.4.2.1
   Phosphate + Nicotinate D-ribonucleoside -> H+ + Ribose 1-phosphate + Niacin  (cytosol)
   Genes: MAHDIM_05750
   KEGG R02295; MetaNetX MNXR102011

15. Xanthosine:orthophosphate ribosyltransferase (rxn01649_c0), EC 2.4.2.1
   Phosphate + Xanthosine -> Ribose 1-phosphate + XAN  (cytosol)
   Genes: MAHDIM_05750
   KEGG R02297; MetaNetX MNXR103349

16. XMP:pyrophosphate phosphoribosyltransferase (rxn01544_c0), EC 2.4.2.22
   PRPP + XAN -> PPi + H+ + XMP  (cytosol)
   Genes: MAHDIM_00525 or MAHDIM_06525 or MAHDIM_08255
   KEGG R02142; MetaNetX MNXR105243

17. Deoxyadenosine aminohydrolase (rxn01858_c0), EC 3.5.4.4
   H2O + H+ + Deoxyadenosine -> NH3 + Deoxyinosine  (cytosol)
   Genes: MAHDIM_02080
   KEGG R02556; MetaNetX MNXR97076

18. 6-thioinosine 5'-monophosphate:diphosphate phospho-D-ribosyltransferase (rxn11765_c0), EC 2.4.2.8
   PRPP + Mercaptopurine <-> PPi + 6-Thioinosine 5'-monophosphate  (cytosol)
   Genes: MAHDIM_00525 or MAHDIM_08255
   KEGG R08237; MetaNetX MNXR95099

19. 6-methylthiopurine 5'-monophosphate ribonucleotide:diphosphate phospho-D-ribosyltransferase (rxn11766_c0), EC 2.4.2.8
   PRPP + 6-Methylmercaptopurine -> PPi + 6-Methylthioinosine-5'-monophosphate  (cytosol)
   Genes: MAHDIM_00525 or MAHDIM_08255
   KEGG R08238; MetaNetX MNXR111796

20. 6-thioguanosine monophosphate:diphosphate phospho-D-ribosyltransferase (rxn11773_c0), EC 2.4.2.8
   PRPP + Thioguanine <-> PPi + 6-Thioguanosine monophosphate  (cytosol)
   Genes: MAHDIM_00525 or MAHDIM_08255
   KEGG R08245; MetaNetX MNXR104799

Genes: MAHDIM_00525, MAHDIM_03675, MAHDIM_08255, MAHDIM_06525, MAHDIM_02080, MAHDIM_05750, MAHDIM_07850